AGORA2 Clostridium perfringens D str JGS1721: Sphingolipid metabolism
Organism: Clostridium perfringens D str JGS1721
6 reactions and 15 genes.

reaction | equation | compartment | EC | gene rule | PMID
N-Acetyl-D-galactosaminyl-(N-acetylneuraminyl)-D-galactosyl-D-glucosylceramide Hydrolase | N-Acetyl-D-galactosaminyl-1,4-beta-N-acetylneuraminyl-2,3-alpha-D- galactosyl-1,4-beta-D-glucosylceramide + H2O ⇌ N-acetylneuraminate + GA2 | cytosol | - | CJD_RS08240 | -
(N-Acetylneuraminyl)-D-galactosyl-D-glucosylceramide hydrolase | beta-D-Galactosyl-1,4-beta-D-glucosylceramide + N-acetylneuraminate ⇌ alpha-N-acetylneuraminosyl-(2->3)-beta-D-galactosyl-(1->4)-beta-D-glucosylceramide(1-) + H2O | cytosol | - | CJD_RS08240 | -
beta-D-Galactosyl-1,4-beta-D-glucosylceramide galactohydrolase | beta-D-Galactosyl-1,4-beta-D-glucosylceramide + H2O ⇌ D-Galactose + D-glucosyl-N-acylsphingosine | cytosol | - | WP_003476377.1 or CJD_RS08665 or CJD_RS01740 or CJD_RS16675 or CJD_RS06975 or CJD_RS04645 or WP_003473435.1 or WP_043014035.1 | -
beta-D-Galactosyl-1,4-beta-D-glucosylceramide galactohydrolase | beta-D-Galactosyl-1,4-beta-D-glucosylceramide + H2O ⇌ beta D-Galactose + D-glucosyl-N-acylsphingosine | cytosol | - | CJD_RS06975 or CJD_RS16675 or CJD_RS01740 or WP_003476377.1 or CJD_RS08665 or CJD_RS04645 or WP_043014035.1 or WP_003473435.1 | -
Sphingomyelin Phosphodiesterase | H2O + sphingomyelin betaine → choline phosphate(1-) + N-acylsphingosine + H+ | cytosol | 3.1.4.12 | CJD_RS02590 or WP_003473710.1 or CJD_RS02595 or WP_003473259.1 or WP_003473688.1 or CJD_RS00255 | -
Sialidase, Cytosol (Neu2) | N-acetylneuraminosyl-D-galactosyl-N-acetyl-D-galactosaminyl-(N-acetylneuraminosyl)-D-galactosyl-D-glucosylceramide dianion + H2O → N-acetylneuraminate + ganglioside GM1 | cytosol | - | CJD_RS08240 | -

Genes: CJD_RS08240, WP_003476377.1, CJD_RS08665, CJD_RS01740, CJD_RS16675, CJD_RS06975, CJD_RS04645, WP_003473435.1, WP_043014035.1, CJD_RS02590, WP_003473710.1, CJD_RS02595, WP_003473259.1, WP_003473688.1, CJD_RS00255